Biosynthesis of nucleotide sugars - Defluviicoccus sp. SSA4
KEGG pathway dex01250
Organism: Defluviicoccus sp. SSA4 (Prokaryotes > Bacteria > Alphaproteobacteria > Defluviicoccus)
The steps and any description are KEGG's general ones. This genome's genes are matched to them by orthology.
Class: Pathway map

dTDP-L-Rha biosynthesis, Glc-1P => dTDP-L-Rha (module M00793, complete in this genome)
Step 1: D-Glucose 1-phosphate => dTDP-glucose. dTTP + D-Glucose 1-phosphate <=> Diphosphate + dTDP-glucose (R02328, EC 2.7.7.24). Catalysed by glucose-1-phosphate thymidylyltransferase: rfbA (HWD60_07555).
Step 2: dTDP-glucose => dTDP-4-oxo-6-deoxy-D-glucose. dTDP-glucose <=> dTDP-4-oxo-6-deoxy-D-glucose + H2O (R06513, EC 4.2.1.46). Catalysed by dTDP-glucose 4,6-dehydratase: rfbB (HWD60_07545).
Step 3: dTDP-4-oxo-6-deoxy-D-glucose <=> dTDP-4-dehydro-beta-L-rhamnose (R06514, EC 5.1.3.13). Catalysed by dTDP-4-dehydrorhamnose 3,5-epimerase: rfbC (HWD60_07540).
Step 4: dTDP-4-dehydro-beta-L-rhamnose => dTDP-L-rhamnose. dTDP-L-rhamnose + NADP+ <=> dTDP-4-dehydro-beta-L-rhamnose + NADPH + H+ (R02777, EC 1.1.1.133). Catalysed by dTDP-4-dehydrorhamnose reductase: rfbD (HWD60_07550).

UDP-GlcNAc biosynthesis, prokaryotes, Fru-6P => UDP-GlcNAc (module M00909, complete in this genome)
Step 1: D-Fructose 6-phosphate => D-Glucosamine 6-phosphate. L-Glutamine + D-Fructose 6-phosphate <=> L-Glutamate + D-Glucosamine 6-phosphate (R00768, EC 2.6.1.16). Catalysed by glutamine---fructose-6-phosphate transaminase (isomerizing): glmS (HWD60_14715).
Step 2: D-Glucosamine 6-phosphate => alpha-D-Glucosamine 1-phosphate. alpha-D-Glucosamine 1-phosphate <=> D-Glucosamine 6-phosphate (R02060, EC 5.4.2.10). Catalysed by phosphoglucosamine mutase: HWD60_08815.
Step 3: alpha-D-Glucosamine 1-phosphate => N-Acetyl-alpha-D-glucosamine 1-phosphate. Acetyl-CoA + alpha-D-Glucosamine 1-phosphate <=> CoA + N-Acetyl-alpha-D-glucosamine 1-phosphate (R05332, EC 2.3.1.157). Catalysed by bifunctional UDP-N-acetylglucosamine pyrophosphorylase / glucosamine-1-phosphate N-acetyltransferase: glmU (HWD60_14720).
Step 4: N-Acetyl-alpha-D-glucosamine 1-phosphate => UDP-N-acetyl-alpha-D-glucosamine. UTP + N-Acetyl-alpha-D-glucosamine 1-phosphate <=> Diphosphate + UDP-N-acetyl-alpha-D-glucosamine (R00416, EC 2.7.7.23). Catalysed by bifunctional UDP-N-acetylglucosamine pyrophosphorylase / glucosamine-1-phosphate N-acetyltransferase: glmU.

UDP-Glc biosynthesis, Glc => UDP-Glc (module M00549, complete in this genome)
Step 1: alpha-D-Glucose => alpha-D-Glucose 6-phosphate. ATP + alpha-D-Glucose <=> ADP + alpha-D-Glucose 6-phosphate (R01786, EC 2.7.1.2). Catalysed by glucokinase: glk (HWD60_15735).
Step 2: alpha-D-Glucose 6-phosphate => D-Glucose 1-phosphate. D-Glucose 1-phosphate <=> alpha-D-Glucose 6-phosphate (R00959, EC 5.4.2.2). Catalysed by phosphoglucomutase: HWD60_08610.
Step 3: D-Glucose 1-phosphate => UDP-glucose. UTP + D-Glucose 1-phosphate <=> Diphosphate + UDP-glucose (R00289, EC 2.7.7.9). Catalysed by UTP--glucose-1-phosphate uridylyltransferase: galU (HWD60_08575).

GDP-Man biosynthesis, Fru-6P => GDP-Man (module M01000, complete in this genome)
Step 1: D-Fructose 6-phosphate <=> D-Mannose 6-phosphate. D-Mannose 6-phosphate <=> D-Fructose 6-phosphate (R00772, EC 5.3.1.8). Catalysed by mannose-1-phosphate guanylyltransferase / mannose-6-phosphate isomerase: HWD60_19050.
Step 2: D-Mannose 6-phosphate <=> D-Mannose 1-phosphate (R01818, EC 5.4.2.8). Catalysed by phosphomannomutase: HWD60_08580.
Step 3: D-Mannose 1-phosphate => GDP-mannose. GTP + D-Mannose 1-phosphate <=> Diphosphate + GDP-mannose (R00885, EC 2.7.7.13). Catalysed by mannose-1-phosphate guanylyltransferase / mannose-6-phosphate isomerase: HWD60_19050.

UDP-GlcA/GalA biosynthesis, UDP-Glc => UDP-GlcA => UDP-GalA (module M00999, complete in this genome)
Step 1: UDP-glucose => UDP-glucuronate. UDP-glucose + H2O + 2 NAD+ <=> UDP-glucuronate + 2 NADH + 2 H+ (R00286, EC 1.1.1.22). Catalysed by UDPglucose 6-dehydrogenase: HWD60_08505.
Step 2: UDP-glucuronate <=> UDP-D-galacturonate (R01385, EC 5.1.3.6). Catalysed by UDP-glucuronate 4-epimerase: HWD60_10560.

UDP-Galf biosynthesis, UDP-Glc => UDP-Galf (module M01004, complete in this genome)
Step 1: UDP-glucose <=> UDP-alpha-D-galactose (R00291, EC 5.1.3.2). Catalysed by UDP-glucose 4-epimerase: galE (HWD60_01965), HWD60_19420.
Step 2: UDP-alpha-D-galactose <=> UDP-alpha-D-galactofuranose (R00505, EC 5.4.99.9). Catalysed by UDP-galactopyranose mutase: HWD60_19415.

CMP-KDO biosynthesis, ribulose-5P => CMP-KDO (module M00063, partly present)
Step 1: D-Ribulose 5-phosphate => D-Arabinose 5-phosphate. D-Arabinose 5-phosphate <=> D-Ribulose 5-phosphate (R01530, EC 5.3.1.13). Catalysed by arabinose-5-phosphate isomerase: HWD60_15835.
Step 2: D-Arabinose 5-phosphate => 3-Deoxy-D-manno-octulosonate 8-phosphate. 3-Deoxy-D-manno-octulosonate 8-phosphate + Orthophosphate <=> Phosphoenolpyruvate + D-Arabinose 5-phosphate + H2O (R03254, EC 2.5.1.55). Catalysed by 2-dehydro-3-deoxyphosphooctonate aldolase (KDO 8-P synthase): kdsA (HWD60_06060).
Step 3: 3-Deoxy-D-manno-octulosonate 8-phosphate => 3-Deoxy-D-manno-octulosonate. Reaction R03350. No gene is listed for this step.
Step 4: 3-Deoxy-D-manno-octulosonate => CMP-3-deoxy-D-manno-octulosonate. CTP + 3-Deoxy-D-manno-octulosonate <=> Diphosphate + CMP-3-deoxy-D-manno-octulosonate (R03351, EC 2.7.7.38). Catalysed by 3-deoxy-manno-octulosonate cytidylyltransferase (CMP-KDO synthetase): HWD60_10875.

ADP-LDmanHep biosynthesis, sedoheptulose-7P => ADP-LDmanHep (module M00064, partly present)
Step 1: Sedoheptulose 7-phosphate <=> D-glycero-beta-D-manno-Heptose 7-phosphate (R05645, EC 5.3.1.28). Catalysed by D-sedoheptulose 7-phosphate isomerase: HWD60_05195.
Step 2: D-glycero-beta-D-manno-Heptose 7-phosphate => D-glycero-beta-D-manno-Heptose 1,7-bisphosphate. ATP + D-glycero-beta-D-manno-Heptose 7-phosphate <=> ADP + D-glycero-beta-D-manno-Heptose 1,7-bisphosphate (R05646, EC 2.7.1.167). Catalysed by D-beta-D-heptose 7-phosphate kinase / D-beta-D-heptose 1-phosphate adenosyltransferase: hldE (HWD60_05190).
Step 3: D-glycero-beta-D-manno-Heptose 1,7-bisphosphate => D-glycero-beta-D-manno-Heptose 1-phosphate. Reaction R05647. No gene is listed for this step.
Step 4: D-glycero-beta-D-manno-Heptose 1-phosphate => ADP-D-glycero-beta-D-manno-heptose. ATP + D-glycero-beta-D-manno-Heptose 1-phosphate <=> Diphosphate + ADP-D-glycero-beta-D-manno-heptose (R05644, EC 2.7.7.70). Catalysed by D-beta-D-heptose 7-phosphate kinase / D-beta-D-heptose 1-phosphate adenosyltransferase: hldE.
Step 5: ADP-D-glycero-beta-D-manno-heptose => ADP-L-glycero-beta-D-manno-heptose. Reaction R05176. No gene is listed for this step.

UDP-GalNAcA biosynthesis, UDP-GlcNAc => UDP-GalNAcA (module M01036, partly present)
Step 1: UDP-N-acetyl-alpha-D-glucosamine => UDP-N-acetyl-2-amino-2-deoxy-D-glucuronate. UDP-N-acetyl-alpha-D-glucosamine + 2 NAD+ + H2O <=> UDP-N-acetyl-2-amino-2-deoxy-D-glucuronate + 2 NADH + 2 H+ (R00421, EC 1.1.1.136). Catalysed by UDP-N-acetyl-D-glucosamine/UDP-N-acetyl-D-galactosamine dehydrogenase: HWD60_08050.
Step 2: UDP-N-acetyl-2-amino-2-deoxy-D-glucuronate <=> UDP-N-acetyl-D-galactosaminuronic acid. Reaction R08706. No gene is listed for this step.
Step 3: From the substrate of step 1: UDP-N-acetyl-alpha-D-glucosamine <=> UDP-N-acetyl-D-galactosamine. Reaction R00418. No gene is listed for this step.
Step 4: UDP-N-acetyl-D-galactosamine => UDP-N-acetyl-D-galactosaminuronic acid. UDP-N-acetyl-D-galactosamine + 2 NAD+ + H2O <=> UDP-N-acetyl-D-galactosaminuronic acid + 2 NADH + 2 H+ (R06894, EC 1.1.1.-). Catalysed by UDP-N-acetyl-D-glucosamine/UDP-N-acetyl-D-galactosamine dehydrogenase: HWD60_08050.

Further reactions
- UDP-N-acetyl-alpha-D-glucosamine => UDP-2-acetamido-2,6-dideoxy-beta-L-arabino-hexos-4-ulose. UDP-N-acetyl-alpha-D-glucosamine <=> UDP-2-acetamido-2,6-dideoxy-beta-L-arabino-hexos-4-ulose + H2O (R09697, EC 4.2.1.115). Catalysed by UDP-N-acetylglucosamine 4,6-dehydratase: pseB (HWD60_09870).
- N-Acetyl-D-mannosamine 6-phosphate => N-Acetylneuraminate 9-phosphate. N-Acetylneuraminate 9-phosphate + Orthophosphate <=> N-Acetyl-D-mannosamine 6-phosphate + Phosphoenolpyruvate + H2O (R04435, EC 2.5.1.56, 2.5.1.57). Catalysed by sialic acid synthase: HWD60_03420.
- UDP-N-acetyl-alpha-D-glucosamine => UDP-N-acetyl-3-(1-carboxyvinyl)-D-glucosamine. Phosphoenolpyruvate + UDP-N-acetyl-alpha-D-glucosamine <=> UDP-N-acetyl-3-(1-carboxyvinyl)-D-glucosamine + Orthophosphate (R00660, EC 2.5.1.7). Catalysed by UDP-N-acetylglucosamine 1-carboxyvinyltransferase: murA (HWD60_05335).
- Sedoheptulose 7-phosphate <=> D-glycero-alpha-D-manno-Heptose 7-phosphate (R09769, EC 5.3.1.28). Catalysed by D-sedoheptulose 7-phosphate isomerase: HWD60_05195.
- 1,6-Anhydro-N-acetyl-beta-muramate => N-Acetylmuramic acid 6-phosphate. ATP + 1,6-Anhydro-N-acetyl-beta-muramate + H2O <=> ADP + N-Acetylmuramic acid 6-phosphate (R12755, EC 2.7.1.170). Catalysed by anhydro-N-acetylmuramic acid kinase: HWD60_10200.
- D-Mannose 6-phosphate => 3-Deoxy-D-glycero-D-galacto-non-2-ulopyranosonate 9-phosphate. Phosphoenolpyruvate + D-Mannose 6-phosphate + H2O <=> 3-Deoxy-D-glycero-D-galacto-non-2-ulopyranosonate 9-phosphate + Orthophosphate (R11439, EC 2.5.1.132). Catalysed by sialic acid synthase: HWD60_03420.
- UDP-N-acetyl-alpha-D-glucosamine <=> UDP-N-acetyl-D-mannosamine (R00420, EC 5.1.3.14). Catalysed by UDP-N-acetylglucosamine 2-epimerase (non-hydrolysing): wecB (HWD60_13955).
- D-Glucose 1-phosphate => ADP-glucose. ATP + D-Glucose 1-phosphate <=> Diphosphate + ADP-glucose (R00948, EC 2.7.7.27). Catalysed by glucose-1-phosphate adenylyltransferase: glgC (HWD60_06575), glgC (HWD60_13500).
- alpha-D-Glucose 6-phosphate <=> D-Fructose 6-phosphate (R13199, EC 5.3.1.9). Catalysed by glucose-6-phosphate isomerase: pgi (HWD60_17605).
- D-Fructose => D-Fructose 6-phosphate. ATP + D-Fructose <=> ADP + D-Fructose 6-phosphate (R00760, EC 2.7.1.4). Catalysed by fructokinase: HWD60_12285.

Modules complete in this genome
- UDP-Glc biosynthesis, Glc => UDP-Glc (M00549)
- dTDP-L-Rha biosynthesis, Glc-1P => dTDP-L-Rha (M00793)
- UDP-GlcNAc biosynthesis, prokaryotes, Fru-6P => UDP-GlcNAc (M00909)
- UDP-GlcA/GalA biosynthesis, UDP-Glc => UDP-GlcA => UDP-GalA (M00999)
- UDP-Galf biosynthesis, UDP-Glc => UDP-Galf (M01004)
- GDP-Man biosynthesis, Fru-6P => GDP-Man (M01000)
